RNA degradation - Rhizobium sp. S41
KEGG pathway rhv03018
Organism: Rhizobium sp. S41 (Prokaryotes > Bacteria > Alphaproteobacteria > Rhizobium)
Projected from a reference pathway through KEGG orthologs, so not all of it need apply to this organism.
Class: Genetic Information Processing > Folding, sorting and degradation

## Genes
- BA939_08435: RNA pyrophosphohydrolase [K08311; EC 3.6.1.-]
- BA939_01475: ribonuclease [K08300; EC 3.1.26.12]
- BA939_01745: phosphopyruvate hydratase [K01689; EC 4.2.1.11]
- BA939_09135: polyribonucleotide nucleotidyltransferase [K00962; EC 2.7.7.8]
- BA939_06080: RNA helicase [K11927; EC 5.6.2.7]
- BA939_01300: ribonuclease R [K12573; EC 3.1.13.1]
- BA939_20265: ATP-dependent RNA helicase [K05592; EC 5.6.2.7]
- BA939_09040: ATP-dependent DNA helicase RecQ [K03654; EC 5.6.2.4]
- BA939_08735: transcription termination factor Rho [K03628]
- BA939_01225: MBL fold metallo-hydrolase [K12574; EC 3.1.-.-]
- BA939_09320: molecular chaperone DnaK [K04043]
- BA939_12355: chaperonin GroL [K04077; EC 5.6.1.7]
- BA939_01850: RNA-binding protein hfq [K03666]
- BA939_00595: RNA degradosome polyphosphate kinase [K00937; EC 2.7.4.1]
- BA939_10760: polyphosphate kinase 2 [K22468; EC 2.7.4.34]
- BA939_05665: poly(A) polymerase [K00970; EC 2.7.7.19]
